GCA_003315195.1 (dienerlab/2026_strain_course): pyrimidine ribonucleosides salvage III
Organism: an organism or community that the file does not name
3 reactions and 3 genes.

- H2O + Uridine <=> Uracil + D-Ribose in the cytosol. Uridine ribohydrolase (EC 3.2.2.3), encoded by QNRV01000011_1_7 or QNRV01000021_1_50 or QNRV01000035_1_10.
- H2O + Uridine <=> Uracil + beta-D-Ribofuranose in the cytosol. Uridine ribohydrolase (EC 3.2.2.3), encoded by QNRV01000011_1_7 or QNRV01000021_1_50 or QNRV01000035_1_10.
- H2O + Cytidine <=> D-Ribose + Cytosine in the cytosol. Cytidine ribohydrolase (EC 3.2.2.3), encoded by QNRV01000011_1_7 or QNRV01000021_1_50 or QNRV01000035_1_10.

Genes: QNRV01000011_1_7, QNRV01000021_1_50, QNRV01000035_1_10